KBase model GCF_000143085.1: Glycerophospholipid metabolism
Organism: Nitrosococcus watsonii C-113
97 reactions and 15 genes.
The model file names no subsystems; reactions are grouped by the subsystem or pathway that their identifiers have in BiGG, VMH, KEGG or MetaCyc, so a group may be only a fragment of its pathway.

1. Lysophospholipase L1 (2-acylglycerophosphoethanolamine, n-C16:1) (periplasm) (rxn08807_c0), EC 3.1.1.5
   H2O + 1-Acyl-sn-glycero-3-phosphoethanolamine hexadec-9-enoyl ⇌ H+ + Glycerophosphoethanolamine + hexadecenoate  (cytosol)
   Genes: NWAT_RS06140

2. Lysophospholipase L2 (2-acylglycerophosphoethanolamine, n-C12:0) (rxn08838_c0), EC 3.1.1.5
   H2O + 2-Acyl-sn-glycero-3-phosphoethanolamine dodecanoyl ⇌ H+ + Glycerophosphoethanolamine + ddca  (cytosol)
   Genes: NWAT_RS06140

3. Lysophospholipase L1 (2-acylglycerophosphoethanolamine, n-C18:1) (periplasm) (rxn08809_c0), EC 3.1.1.5
   H2O + L-2-Lysophosphatidylethanolamine ⇌ H+ + Glycerophosphoethanolamine + octadecenoate  (cytosol)
   Genes: NWAT_RS06140

4. Lysophospholipase L2 (2-acylglycerophosphoethanolamine, n-C16:0) (rxn08841_c0), EC 3.1.1.5
   H2O + 2-Acyl-sn-glycero-3-phosphoethanolamine (n-C16:0) ⇌ H+ + Palmitate + Glycerophosphoethanolamine  (cytosol)
   Genes: NWAT_RS06140

5. Lysophospholipase L1 (2-acylglycerophosphotidate, n-C16:0) (periplasm) (rxn08799_c0), EC 3.1.1.5
   H2O + 1-hexadecanoyl-sn-glycerol 3-phosphate ⇌ 2 H+ + Glycerol-3-phosphate + Palmitate  (cytosol)
   Genes: NWAT_RS06140

6. Lysophospholipase L2 (2-acylglycerophosphotidate, n-C12:0) (rxn08817_c0), EC 3.1.1.5
   H2O + 2-dodecanoyl-sn-glycerol 3-phosphate ⇌ 2 H+ + Glycerol-3-phosphate + ddca  (cytosol)
   Genes: NWAT_RS06140

7. Lysophospholipase L1 (2-acylglycerophosphotidate, n-C12:0) (periplasm) (rxn08796_c0), EC 3.1.1.5
   H2O + 1-dodecanoyl-sn-glycerol 3-phosphate ⇌ H+ + Glycerol-3-phosphate + ddca  (cytosol)
   Genes: NWAT_RS06140

8. Lysophospholipase L2 (2-acylglycerophosphotidate, n-C18:1) (rxn08823_c0), EC 3.1.1.5
   H2O + 2-octadec-11-enoyl-sn-glycerol 3-phosphate ⇌ 2 H+ + Glycerol-3-phosphate + octadecenoate  (cytosol)
   Genes: NWAT_RS06140

9. Lysophospholipase L1 (2-acylglycerophosphotidate, n-C18:1) (periplasm) (rxn08802_c0), EC 3.1.1.5
   H2O + 1-octadec-11-enoyl-sn-glycerol 3-phosphate ⇌ 2 H+ + Glycerol-3-phosphate + octadecenoate  (cytosol)
   Genes: NWAT_RS06140

10. sn-Glycerol-3-phosphate:NADP+ 2-oxidoreductase (rxn00612_c0), EC 1.1.1.94
   NADP + Glycerol-3-phosphate ⇌ NADPH + H+ + Glycerone-phosphate  (cytosol)
   Genes: NWAT_RS00170

11. sn-Glycerol-3-phosphate:NAD+ 2-oxidoreductase (rxn00611_c0), EC 1.1.1.8, 1.1.1.94
   NAD + Glycerol-3-phosphate ⇌ NADH + H+ + Glycerone-phosphate  (cytosol)
   Genes: NWAT_RS00170

12. sn-Glycerol-3-phosphate:(acceptor) 2-oxidoreductase (rxn00616_c0), EC 1.1.5.3, 1.1.99.5
   FAD + H+ + Glycerol-3-phosphate ⇌ Glycerone-phosphate + FADH2  (cytosol)
   Genes: NWAT_RS13545

13. glycerol-3-phosphate acyltransferase (C18:0) (rxn08551_c0), EC 2.3.1.15
   H+ + Glycerol-3-phosphate + Octadecanoyl-ACP → ACP + 1-octadecanoyl-sn-glycerol 3-phosphate  (cytosol)
   Genes: NWAT_RS07210 and NWAT_RS00195

14. Lysophospholipase L1 (2-acylglycerophosphotidate, n-C18:0) (periplasm) (rxn08801_c0), EC 3.1.1.5
   H2O + 1-octadecanoyl-sn-glycerol 3-phosphate ⇌ H+ + Glycerol-3-phosphate + ocdca  (cytosol)
   Genes: NWAT_RS06140

15. Phosphatidylglycerol synthase (n-C16:0) (rxn09111_c0), EC 2.7.8.5
   Glycerol-3-phosphate + CDP-1,2-dihexadecanoylglycerol ⇌ CMP + Phosphatidylglycerophosphate dihexadecanoyl  (cytosol)
   Genes: NWAT_RS07330 and NWAT_RS14720

16. phosphatidylglycerol phosphate phosphatase (n-C16:0) (rxn09104_c0), EC 3.1.3.27
   H2O + Phosphatidylglycerophosphate dihexadecanoyl → Phosphate + H+ + Phosphatidylglycerol dihexadecanoyl  (cytosol)
   Genes: NWAT_RS11305

17. Phosphatidylglycerol synthase (n-C18:1) (rxn09114_c0), EC 2.7.8.5
   Glycerol-3-phosphate + CDP-1,2-dioctadec-11-enoylglycerol ⇌ CMP + Phosphatidylglycerophosphate dioctadec-11-enoyl  (cytosol)
   Genes: NWAT_RS07330 and NWAT_RS14720

18. phosphatidylglycerol phosphate phosphatase (n-C18:1) (rxn09107_c0), EC 3.1.3.27
   H2O + Phosphatidylglycerophosphate dioctadec-11-enoyl → Phosphate + H+ + Phosphatidylglycerol dioctadec-11-enoyl  (cytosol)
   Genes: NWAT_RS11305

19. Lysophospholipase L2 (2-acylglycerophosphotidate, n-C18:0) (rxn08822_c0), EC 3.1.1.5
   H2O + 2-octadecanoyl-sn-glycerol 3-phosphate ⇌ 2 H+ + Glycerol-3-phosphate + ocdca  (cytosol)
   Genes: NWAT_RS06140

20. Lysophospholipase L2 (2-acylglycerophosphotidate, n-C16:1) (rxn08821_c0), EC 3.1.1.5
   H2O + 2-hexadec-9-enoyl-sn-glycerol 3-phosphate ⇌ 2 H+ + Glycerol-3-phosphate + hexadecenoate  (cytosol)
   Genes: NWAT_RS06140

21. glycerol-3-phosphate acyltransferase (C12:0) (rxn08546_c0), EC 2.3.1.15
   Glycerol-3-phosphate + Dodecanoyl-ACP → ACP + 1-dodecanoyl-sn-glycerol 3-phosphate  (cytosol)
   Genes: NWAT_RS00195 and NWAT_RS07210

22. 1-tetradecanoyl-sn-glycerol 3-phosphate O-acyltransferase (n-C12:0) (rxn08083_c0), EC 2.3.1.51
   H+ + Dodecanoyl-ACP + 1-dodecanoyl-sn-glycerol 3-phosphate → ACP + 1,2-didodecanoyl-sn-glycerol 3-phosphate  (cytosol)
   Genes: NWAT_RS10950 and NWAT_RS13265

23. CDP-diacylglycerol synthetase (n-C12:0) (rxn08306_c0), EC 2.7.7.41
   CTP + 1,2-didodecanoyl-sn-glycerol 3-phosphate ⇌ PPi + H+ + CDP-1,2-didodecanoylglycerol  (cytosol)
   Genes: NWAT_RS11265

24. Phosphatidylserine syntase (n-C12:0) (rxn09205_c0), EC 2.7.8.8
   L-Serine + CDP-1,2-didodecanoylglycerol → CMP + 2 H+ + phosphatidylserine didodecanoyl  (cytosol)
   Genes: NWAT_RS03020

25. Phosphatidylserine decarboxylase (n-C12:0) (rxn09197_c0), EC 4.1.1.65
   2 H+ + phosphatidylserine didodecanoyl ⇌ CO2 + phosphatidylethanolamine didodecanoyl  (cytosol)
   Genes: NWAT_RS14465

26. Phosphatidylglycerol synthase (n-C12:0) (rxn09108_c0), EC 2.7.8.5
   Glycerol-3-phosphate + CDP-1,2-didodecanoylglycerol ⇌ CMP + Phosphatidylglycerophosphate didodecanoyl  (cytosol)
   Genes: NWAT_RS07330 and NWAT_RS14720

27. phosphatidylglycerol phosphate phosphatase (n-C14:0) (rxn09101_c0), EC 3.1.3.27
   H2O + Phosphatidylglycerophosphate didodecanoyl → Phosphate + H+ + Phosphatidylglycerol didodecanoyl  (cytosol)
   Genes: NWAT_RS11305

28. Phosphatidylglycerol synthase (n-C18:0) (rxn09113_c0), EC 2.7.8.5
   Glycerol-3-phosphate + CDP-1,2-dioctadecanoylglycerol ⇌ CMP + Phosphatidylglycerophosphate dioctadecanoyl  (cytosol)
   Genes: NWAT_RS07330 and NWAT_RS14720

29. phosphatidylglycerol phosphate phosphatase (n-C18:0) (rxn09106_c0), EC 3.1.3.27
   H2O + Phosphatidylglycerophosphate dioctadecanoyl → Phosphate + H+ + Phosphatidylglycerol dioctadecanoyl  (cytosol)
   Genes: NWAT_RS11305

30. Lysophospholipase L2 (2-acylglycerophosphotidate, n-C16:0) (rxn08820_c0), EC 3.1.1.5
   H2O + 2-hexadecanoyl-sn-glycerol 3-phosphate ⇌ 2 H+ + Glycerol-3-phosphate + Palmitate  (cytosol)
   Genes: NWAT_RS06140

31. glycerol-3-phosphate acyltransferase (C14:0) (rxn08547_c0), EC 2.3.1.15
   Glycerol-3-phosphate + Myristoyl-ACP → ACP + 1-tetradecanoyl-sn-glycerol 3-phosphate  (cytosol)
   Genes: NWAT_RS07210 and NWAT_RS00195

32. 1-tetradecanoyl-sn-glycerol 3-phosphate O-acyltransferase (n-C14:0) (rxn08084_c0), EC 2.3.1.51
   H+ + Myristoyl-ACP + 1-tetradecanoyl-sn-glycerol 3-phosphate → ACP + 1,2-ditetradecanoyl-sn-glycerol 3-phosphate  (cytosol)
   Genes: NWAT_RS10950 and NWAT_RS13265

33. CDP-diacylglycerol synthetase (n-C14:0) (rxn08307_c0), EC 2.7.7.41
   CTP + 1,2-ditetradecanoyl-sn-glycerol 3-phosphate ⇌ PPi + H+ + CDP-1,2-ditetradecanoylglycerol  (cytosol)
   Genes: NWAT_RS11265

34. Phosphatidylserine syntase (n-C14:0) (rxn09206_c0), EC 2.7.8.8
   L-Serine + CDP-1,2-ditetradecanoylglycerol → CMP + 2 H+ + phosphatidylserine ditetradecanoyl  (cytosol)
   Genes: NWAT_RS03020

35. Phosphatidylserine decarboxylase (n-C14:0) (rxn09198_c0), EC 4.1.1.65
   2 H+ + phosphatidylserine ditetradecanoyl ⇌ CO2 + phosphatidylethanolamine ditetradecanoyl  (cytosol)
   Genes: NWAT_RS14465

36. Phosphatidylglycerol synthase (n-C14:0) (rxn09109_c0), EC 2.7.8.5
   Glycerol-3-phosphate + CDP-1,2-ditetradecanoylglycerol ⇌ CMP + Phosphatidylglycerophosphate ditetradecanoyl  (cytosol)
   Genes: NWAT_RS07330 and NWAT_RS14720

37. phosphatidylglycerol phosphate phosphatase (n-C14:0) (rxn09102_c0), EC 3.1.3.27
   H2O + Phosphatidylglycerophosphate ditetradecanoyl → Phosphate + H+ + Phosphatidylglycerol ditetradecanoyl  (cytosol)
   Genes: NWAT_RS11305

38. Lysophospholipase L1 (2-acylglycerophosphotidate, n-C14:0) (periplasm) (rxn08797_c0), EC 3.1.1.5
   H2O + 1-tetradecanoyl-sn-glycerol 3-phosphate ⇌ H+ + Glycerol-3-phosphate + Myristic acid  (cytosol)
   Genes: NWAT_RS06140

39. glycerol-3-phosphate acyltransferase (C18:1) (rxn08552_c0), EC 2.3.1.15
   2 H+ + Glycerol-3-phosphate + Octadecenoyl-ACP → ACP + 1-octadec-11-enoyl-sn-glycerol 3-phosphate  (cytosol)
   Genes: NWAT_RS07210 and NWAT_RS00195

40. 1-octadec-7-enoyl-sn-glycerol 3-phosphate O-acyltransferase (n-C18:1) (rxn08089_c0), EC 2.3.1.51
   H+ + Octadecenoyl-ACP + 1-octadec-11-enoyl-sn-glycerol 3-phosphate → ACP + 1,2-dioctadec-11-enoyl-sn-glycerol 3-phosphate  (cytosol)
   Genes: NWAT_RS10950 and NWAT_RS13265

41. CDP-diacylglycerol synthetase (n-C18:1) (rxn08312_c0), EC 2.7.7.41
   CTP + 1,2-dioctadec-11-enoyl-sn-glycerol 3-phosphate ⇌ PPi + H+ + CDP-1,2-dioctadec-11-enoylglycerol  (cytosol)
   Genes: NWAT_RS11265

42. Phosphatidylserine syntase (n-C18:1) (rxn09211_c0), EC 2.7.8.8
   L-Serine + CDP-1,2-dioctadec-11-enoylglycerol → CMP + 2 H+ + phosphatidylserine dioctadec-11-enoyl  (cytosol)
   Genes: NWAT_RS03020

43. Phosphatidylserine decarboxylase (n-C18:1) (rxn09203_c0), EC 4.1.1.65
   2 H+ + phosphatidylserine dioctadec-11-enoyl ⇌ CO2 + phosphatidylethanolamine dioctadec-11-enoyl  (cytosol)
   Genes: NWAT_RS14465

44. Phosphatidylglycerol synthase (n-C14:1) (rxn09110_c0), EC 2.7.8.5
   Glycerol-3-phosphate + CDP-1,2-ditetradec-7-enoylglycerol ⇌ CMP + Phosphatidylglycerophosphate ditetradec-7-enoyl  (cytosol)
   Genes: NWAT_RS07330 and NWAT_RS14720

45. phosphatidylglycerol phosphate phosphatase (n-C14:1) (rxn09103_c0), EC 3.1.3.27
   H2O + Phosphatidylglycerophosphate ditetradec-7-enoyl → Phosphate + H+ + Phosphatidylglycerol ditetradec-7-enoyl  (cytosol)
   Genes: NWAT_RS11305

46. Lysophospholipase L2 (2-acylglycerophosphotidate, n-C14:0) (rxn08818_c0), EC 3.1.1.5
   H2O + 2-tetradecanoyl-sn-glycerol 3-phosphate ⇌ 2 H+ + Glycerol-3-phosphate + Myristic acid  (cytosol)
   Genes: NWAT_RS06140

47. glycerol-3-phosphate acyltransferase (C14:1) (rxn08548_c0), EC 2.3.1.15
   2 H+ + Glycerol-3-phosphate + Tetradecenoyl-ACP → ACP + 1-tetradec-7-enoyl-sn-glycerol 3-phosphate  (cytosol)
   Genes: NWAT_RS07210 and NWAT_RS00195

48. Lysophospholipase L1 (2-acylglycerophosphotidate, n-C14:1) (periplasm) (rxn08798_c0), EC 3.1.1.5
   H2O + 1-tetradec-7-enoyl-sn-glycerol 3-phosphate → 2 H+ + Glycerol-3-phosphate + tetradecenoate  (cytosol)
   Genes: NWAT_RS06140

49. glycerol-3-phosphate acyltransferase (C16:1) (rxn08550_c0), EC 2.3.1.15
   2 H+ + Glycerol-3-phosphate + Hexadecenoyl-ACP → ACP + 1-hexadec-9-enoyl-sn-glycerol 3-phosphate  (cytosol)
   Genes: NWAT_RS07210 and NWAT_RS00195

50. 1-hexadec-7-enoyl-sn-glycerol 3-phosphate O-acyltransferase (n-C16:1) (rxn08087_c0), EC 2.3.1.51
   H+ + Hexadecenoyl-ACP + 1-hexadec-9-enoyl-sn-glycerol 3-phosphate → ACP + 1,2-dihexadec-9-enoyl-sn-glycerol 3-phosphate  (cytosol)
   Genes: NWAT_RS10950 and NWAT_RS13265

51. CDP-diacylglycerol synthetase (n-C16:1) (rxn08310_c0), EC 2.7.7.41
   CTP + 1,2-dihexadec-9-enoyl-sn-glycerol 3-phosphate ⇌ PPi + H+ + CDP-1,2-dihexadec-9-enoylglycerol  (cytosol)
   Genes: NWAT_RS11265

52. Phosphatidylserine syntase (n-C16:1) (rxn09209_c0), EC 2.7.8.8
   L-Serine + CDP-1,2-dihexadec-9-enoylglycerol → CMP + 2 H+ + phosphatidylserine dihexadec-9-enoyl  (cytosol)
   Genes: NWAT_RS03020

53. Phosphatidylserine decarboxylase (n-C16:1) (rxn09201_c0), EC 4.1.1.65
   2 H+ + phosphatidylserine dihexadec-9-enoyl ⇌ CO2 + phosphatidylethanolamine dihexadec-9enoyl  (cytosol)
   Genes: NWAT_RS14465

54. Phosphatidylglycerol synthase (n-C16:1) (rxn09112_c0), EC 2.7.8.5
   Glycerol-3-phosphate + CDP-1,2-dihexadec-9-enoylglycerol ⇌ CMP + Phosphatidylglycerophosphate dihexadec-9-enoyl  (cytosol)
   Genes: NWAT_RS07330 and NWAT_RS14720

55. phosphatidylglycerol phosphate phosphatase (n-C16:1) (rxn09105_c0), EC 3.1.3.27
   H2O + Phosphatidylglycerophosphate dihexadec-9-enoyl → Phosphate + H+ + Phosphatidylglycerol dihexadec-9-enoyl  (cytosol)
   Genes: NWAT_RS11305

56. Lysophospholipase L1 (2-acylglycerophosphotidate, n-C16:1) (periplasm) (rxn08800_c0), EC 3.1.1.5
   H2O + 1-hexadec-9-enoyl-sn-glycerol 3-phosphate ⇌ 2 H+ + Glycerol-3-phosphate + hexadecenoate  (cytosol)
   Genes: NWAT_RS06140

57. glycerol-3-phosphate acyltransferase (C16:0) (rxn08549_c0), EC 2.3.1.15
   2 H+ + Glycerol-3-phosphate + Palmitoyl-ACP → ACP + 1-hexadecanoyl-sn-glycerol 3-phosphate  (cytosol)
   Genes: NWAT_RS07210 and NWAT_RS00195

58. 1-hexadecanoyl-sn-glycerol 3-phosphate O-acyltransferase (n-C16:0) (rxn08086_c0), EC 2.3.1.51
   H+ + Palmitoyl-ACP + 1-hexadecanoyl-sn-glycerol 3-phosphate → ACP + 1,2-dihexadecanoyl-sn-glycerol 3-phosphate  (cytosol)
   Genes: NWAT_RS10950 and NWAT_RS13265

59. CDP-diacylglycerol synthetase (n-C16:0) (rxn08309_c0), EC 2.7.7.41
   CTP + 1,2-dihexadecanoyl-sn-glycerol 3-phosphate ⇌ PPi + H+ + CDP-1,2-dihexadecanoylglycerol  (cytosol)
   Genes: NWAT_RS11265

60. Phosphatidylserine syntase (n-C16:0) (rxn09208_c0), EC 2.7.8.8
   L-Serine + CDP-1,2-dihexadecanoylglycerol → CMP + 2 H+ + phosphatidylserine dihexadecanoyl  (cytosol)
   Genes: NWAT_RS03020

61. Phosphatidylserine decarboxylase (n-C16:0) (rxn09200_c0), EC 4.1.1.65
   2 H+ + phosphatidylserine dihexadecanoyl ⇌ CO2 + phosphatidylethanolamine dihexadecanoyl  (cytosol)
   Genes: NWAT_RS14465

62. Lysophospholipase L1 (2-acylglycerophosphoglycerol, n-C16:1) (periplasm) (rxn08814_c0), EC 3.1.1.5
   H2O + 1-Acyl-sn-glycero-3-phosphoglycerol hexadec-9-enoyl ⇌ H+ + Glycerophosphoglycerol + hexadecenoate  (cytosol)
   Genes: NWAT_RS06140

63. Glycerophosphodiester phosphodiesterase (Glycerophosphoglycerol) (rxn08669_c0), EC 3.1.4.46
   H2O + Glycerophosphoglycerol → H+ + Glycerol-3-phosphate + Glycerol  (cytosol)
   Genes: NWAT_RS07080 and NWAT_RS09380

64. Lysophospholipase L2 (2-acylglycerophosphoglycerol, n-C12:0) (rxn08845_c0), EC 3.1.1.5
   H2O + 2-Acyl-sn-glycero-3-phosphoglycerol dodecanoyl ⇌ H+ + ddca + Glycerophosphoglycerol  (cytosol)
   Genes: NWAT_RS06140

65. Lysophospholipase L1 (2-acylglycerophosphoethanolamine, n-C12:0) (periplasm) (rxn08803_c0), EC 3.1.1.5
   H2O + 1-Acyl-sn-glycero-3-phosphoethanolamine dodecanoyl ⇌ H+ + Glycerophosphoethanolamine + ddca  (cytosol)
   Genes: NWAT_RS06140

66. Lysophospholipase L2 (2-acylglycerophosphoethanolamine, n-C18:1) (rxn08844_c0), EC 3.1.1.5
   H2O + 2-Acyl-sn-glycero-3-phosphoethanolamine octadec-11-enoyl ⇌ H+ + Glycerophosphoethanolamine + octadecenoate  (cytosol)
   Genes: NWAT_RS06140

67. Lysophospholipase L2 (2-acylglycerophosphoethanolamine, n-C14:0) (rxn08839_c0), EC 3.1.1.5
   H2O + 2-Acyl-sn-glycero-3-phosphoethanolamine tetradecanoyl ⇌ H+ + Glycerophosphoethanolamine + Myristic acid  (cytosol)
   Genes: NWAT_RS06140

68. Lysophospholipase L2 (2-acylglycerophosphoethanolamine, n-C18:0) (rxn08843_c0), EC 3.1.1.5
   H2O + 2-Acyl-sn-glycero-3-phosphoethanolamine (n-C18:0) ⇌ H+ + Glycerophosphoethanolamine + ocdca  (cytosol)
   Genes: NWAT_RS06140

69. Lysophospholipase L1 (2-acylglycerophosphoethanolamine, n-C14:0) (periplasm) (rxn08804_c0), EC 3.1.1.5
   H2O + 1-Acyl-sn-glycero-3-phosphoethanolamine tetradecanoyl ⇌ H+ + Glycerophosphoethanolamine + Myristic acid  (cytosol)
   Genes: NWAT_RS06140

70. sn-Glycero-3-phosphoethanolamine glycerophosphohydrolase (rxn01073_c0), EC 3.1.4.2, 3.1.4.46
   H2O + Glycerophosphoethanolamine → H+ + Glycerol-3-phosphate + Aminoethanol  (cytosol)
   Genes: NWAT_RS07080 and NWAT_RS09380

71. Lysophospholipase L1 (2-acylglycerophosphoethanolamine, n-C16:0) (periplasm) (rxn08806_c0), EC 3.1.1.5
   H2O + 1-Acyl-sn-glycero-3-phosphoethanolamine hexadecanoyl ⇌ H+ + Palmitate + Glycerophosphoethanolamine  (cytosol)
   Genes: NWAT_RS06140

72. Lysophospholipase L1 (2-acylglycerophosphoglycerol, n-C16:0) (periplasm) (rxn08813_c0), EC 3.1.1.5
   H2O + 1-Acyl-sn-glycero-3-phosphoglycerol hexadecanoyl ⇌ H+ + Palmitate + Glycerophosphoglycerol  (cytosol)
   Genes: NWAT_RS06140

73. Lysophospholipase L2 (2-acylglycerophosphoglycerol, n-C16:0) (rxn08848_c0), EC 3.1.1.5
   H2O + 2-Acyl-sn-glycero-3-phosphoglycerol hexadecanoyl ⇌ H+ + Palmitate + Glycerophosphoglycerol  (cytosol)
   Genes: NWAT_RS06140

74. Lysophospholipase L1 (2-acylglycerophosphoglycerol, n-C18:0) (periplasm) (rxn08815_c0), EC 3.1.1.5
   H2O + 1-Acyl-sn-glycero-3-phosphoglycerol octadecanoyl ⇌ H+ + ocdca + Glycerophosphoglycerol  (cytosol)
   Genes: NWAT_RS06140

75. Lysophospholipase L2 (2-acylglycerophosphoglycerol, n-C18:0) (rxn08850_c0), EC 3.1.1.5
   H2O + 2-Acyl-sn-glycero-3-phosphoglycerol octadecanoyl ⇌ H+ + ocdca + Glycerophosphoglycerol  (cytosol)
   Genes: NWAT_RS06140

76. Lysophospholipase L1 (2-acylglycerophosphoglycerol, n-C14:1) (periplasm) (rxn08812_c0), EC 3.1.1.5
   H2O + 1-Acyl-sn-glycero-3-phosphoglycerol tetradec-7-enoyl ⇌ H+ + Glycerophosphoglycerol + tetradecenoate  (cytosol)
   Genes: NWAT_RS06140

77. Lysophospholipase L2 (2-acylglycerophosphoglycerol, n-C14:0) (rxn08846_c0), EC 3.1.1.5
   H2O + 2-Acyl-sn-glycero-3-phosphoglycerol tetradecanoyl ⇌ H+ + Glycerophosphoglycerol + Myristic acid  (cytosol)
   Genes: NWAT_RS06140

78. Lysophospholipase L2 (2-acylglycerophosphoglycerol, n-C18:1) (rxn08851_c0), EC 3.1.1.5
   H2O + 2-Acyl-sn-glycero-3-phosphoglycerol octadec-11-enoyl ⇌ H+ + Glycerophosphoglycerol + octadecenoate  (cytosol)
   Genes: NWAT_RS06140

79. Lysophospholipase L1 (2-acylglycerophosphoglycerol, n-C12:0) (periplasm) (rxn08810_c0), EC 3.1.1.5
   H2O + 1-Acyl-sn-glycero-3-phosphoglycerol dodecanoyl ⇌ H+ + ddca + Glycerophosphoglycerol  (cytosol)
   Genes: NWAT_RS06140

80. Lysophospholipase L1 (2-acylglycerophosphoglycerol, n-C14:0) (periplasm) (rxn08811_c0), EC 3.1.1.5
   H2O + 1-Acyl-sn-glycero-3-phosphoglycerol tetradecanoyl ⇌ H+ + Glycerophosphoglycerol + Myristic acid  (cytosol)
   Genes: NWAT_RS06140

81. Lysophospholipase L1 (2-acylglycerophosphoglycerol, n-C18:1) (periplasm) (rxn08816_c0), EC 3.1.1.5
   H2O + 1-Acyl-sn-glycero-3-phosphoglycerol octadec-11-enoyl ⇌ H+ + Glycerophosphoglycerol + octadecenoate  (cytosol)
   Genes: NWAT_RS06140

82. Lysophospholipase L2 (2-acylglycerophosphoglycerol, n-C16:1) (rxn08849_c0), EC 3.1.1.5
   H2O + 2-Acyl-sn-glycero-3-phosphoglycerol hexadec-9-enoyl ⇌ H+ + Glycerophosphoglycerol + hexadecenoate  (cytosol)
   Genes: NWAT_RS06140

83. Lysophospholipase L2 (2-acylglycerophosphoethanolamine, n-C16:1) (rxn08842_c0), EC 3.1.1.5
   H2O + 2-Acyl-sn-glycero-3-phosphoethanolamine hexadec-9-enoyl ⇌ H+ + Glycerophosphoethanolamine + hexadecenoate  (cytosol)
   Genes: NWAT_RS06140

84. Lysophospholipase L1 (2-acylglycerophosphoethanolamine, n-C14:1) (periplasm) (rxn08805_c0), EC 3.1.1.5
   H2O + 1-Acyl-sn-glycero-3-phosphoethanolamine tetradec-7-enoyl ⇌ H+ + Glycerophosphoethanolamine + tetradecenoate  (cytosol)
   Genes: NWAT_RS06140

85. 1-tetradec-7-enoyl-sn-glycerol 3-phosphate O-acyltransferase (n-C14:1) (rxn08085_c0), EC 2.3.1.51
   H+ + Tetradecenoyl-ACP + 1-tetradec-7-enoyl-sn-glycerol 3-phosphate → ACP + 1,2-ditetradec-7-enoyl-sn-glycerol 3-phosphate  (cytosol)
   Genes: NWAT_RS10950 and NWAT_RS13265

86. CDP-diacylglycerol synthetase (n-C14:1) (rxn08308_c0), EC 2.7.7.41
   CTP + 1,2-ditetradec-7-enoyl-sn-glycerol 3-phosphate ⇌ PPi + H+ + CDP-1,2-ditetradec-7-enoylglycerol  (cytosol)
   Genes: NWAT_RS11265

87. Phosphatidylserine syntase (n-C14:1) (rxn09207_c0), EC 2.7.8.8
   L-Serine + CDP-1,2-ditetradec-7-enoylglycerol → CMP + 2 H+ + phosphatidylserine ditetradec-7-enoyl  (cytosol)
   Genes: NWAT_RS03020

88. Phosphatidylserine decarboxylase (n-C14:1) (rxn09199_c0), EC 4.1.1.65
   2 H+ + phosphatidylserine ditetradec-7-enoyl ⇌ CO2 + phosphatidylethanolamine ditetradec-7-enoyl  (cytosol)
   Genes: NWAT_RS14465

89. 1-octadecanoyl-sn-glycerol 3-phosphate O-acyltransferase (n-C18:0) (rxn08088_c0), EC 2.3.1.51
   2 H+ + Octadecanoyl-ACP + 1-octadecanoyl-sn-glycerol 3-phosphate → ACP + 1,2-dioctadecanoyl-sn-glycerol 3-phosphate  (cytosol)
   Genes: NWAT_RS10950 and NWAT_RS13265

90. CDP-diacylglycerol synthetase (n-C18:0) (rxn08311_c0), EC 2.7.7.41
   CTP + 1,2-dioctadecanoyl-sn-glycerol 3-phosphate ⇌ PPi + H+ + CDP-1,2-dioctadecanoylglycerol  (cytosol)
   Genes: NWAT_RS11265

91. Phosphatidylserine syntase (n-C18:0) (rxn09210_c0), EC 2.7.8.8
   L-Serine + CDP-1,2-dioctadecanoylglycerol → CMP + 2 H+ + phosphatidylserine dioctadecanoyl  (cytosol)
   Genes: NWAT_RS03020

92. Phosphatidylserine decarboxylase (n-C18:0) (rxn09202_c0), EC 4.1.1.65
   2 H+ + phosphatidylserine dioctadecanoyl ⇌ CO2 + phosphatidylethanolamine dioctadecanoyl  (cytosol)
   Genes: NWAT_RS14465

93. sn-Glycero-3-phosphocholine glycerophosphohydrolase (rxn00758_c0), EC 3.1.4.2, 3.1.4.46
   H2O + Glycerophosphocholine → H+ + Glycerol-3-phosphate + Choline  (cytosol)
   Genes: NWAT_RS07080 and NWAT_RS09380

94. Lysophospholipase L2 (2-acylglycerophosphoglycerol, n-C14:1) (rxn08847_c0), EC 3.1.1.5
   H2O + 2-Acyl-sn-glycero-3-phosphoglycerol tetradec-7-enoyl → H+ + Glycerophosphoglycerol + tetradecenoate  (cytosol)
   Genes: NWAT_RS06140

95. Lysophospholipase L2 (2-acylglycerophosphoethanolamine, n-C14:1) (rxn08840_c0), EC 3.1.1.5
   H2O + 2-Acyl-sn-glycero-3-phosphoethanolamine tetradec-7-enoyl → H+ + Glycerophosphoethanolamine + tetradecenoate  (cytosol)
   Genes: NWAT_RS06140

96. Lysophospholipase L1 (2-acylglycerophosphoethanolamine, n-C18:0) (periplasm) (rxn08808_c0), EC 3.1.1.5
   H2O + H+ + L-2-Lysophosphatidylethanolamine → Glycerophosphoethanolamine + ocdca  (cytosol)
   Genes: NWAT_RS06140

97. Lysophospholipase L2 (2-acylglycerophosphotidate, n-C14:1) (rxn08819_c0), EC 3.1.1.5
   H2O + 2-tetradec-7-enoyl-sn-glycerol 3-phosphate → 2 H+ + Glycerol-3-phosphate + tetradecenoate  (cytosol)
   Genes: NWAT_RS06140

Genes: NWAT_RS06140, NWAT_RS10950, NWAT_RS13265, NWAT_RS11265, NWAT_RS03020, NWAT_RS07080, NWAT_RS09380, NWAT_RS14465, NWAT_RS11305, NWAT_RS00170, NWAT_RS07210, NWAT_RS00195, NWAT_RS07330, NWAT_RS14720, NWAT_RS13545